Path2Models BMID000000141767: Zeatin biosynthesis
Organism: Thermosipho melanesiensis (strain BI429 / DSM 12029)
1 reaction and 1 gene.
The model assigns no subsystems; reactions are grouped by the KEGG pathway of their KEGG reaction, so a group may be only a fragment of its pathway. Arrows are two-way because the pipeline did not curate directions.

1. delta2-isopentenyl-diphosphate:tRNA isopentenyltransferase (MNXR59223_i), EC 2.5.1.75, 2.5.1.8
   Dimethylallyl diphosphate + polynucleotide <=> diphosphate(3-) + tRNA containing 6-isopentenyladenosine  (intracellular)
   Genes: Tmel_1398
   KEGG R01122